One subsystem of ecModel_batch (SysBioChalmers/EnzymeConstrained_humanModels), a genome-scale metabolic model of Homo sapiens: 571 reactions and 56 genes (part 2 of 3).

reaction | equation | compartment | EC | gene rule | PMID
(arm) | 12,13-epoxy-(6Z,9Z)-octadecadienoic acid + ATP + CoA + 2 H2O + NAD+ + O2 -> pmet_HMR_1069 | cytosol | - | ACAA1 or HSD17B10 or HADHA or ACOX3 or ACOT7 or ACOT8 or ACOT2 or ECHS1 or SLC27A1 or HSD17B4 or HADHB or HADH or SLC27A2 or AASDH or ACOX1 or ACSF2 or SLC27A4 or ACAA2 or ACSF3 or ACOT1 or AMACR | -
(No1) | 1.8769e-05 prot_P09110 [extracellular] + pmet_HMR_1069 [cytosol] -> 10,11-epoxy-(4Z,7Z)-hexadecadienoic acid [cytosol] + acetyl-CoA [cytosol] + AMP [cytosol] + 2 H+ [cytosol] + H2O2 [cytosol] + NADH [cytosol] + PPi [cytosol] | several | - | ACAA1 | -
(arm) | 10,11-epoxy-(4Z,7Z)-hexadecadienoic acid + ATP + CoA + H+ + 2 H2O + NAD+ + O2 -> pmet_HMR_1070 | cytosol | - | ACAA1 or HSD17B10 or HADHA or ACOX3 or ACOT7 or ACOT8 or ACOT2 or ECHS1 or SLC27A1 or HSD17B4 or HADHB or HADH or SLC27A2 or AASDH or ACOX1 or ACSF2 or SLC27A4 or ACAA2 or ACSF3 or ACOT1 or AMACR | -
(No1) | 1.8769e-05 prot_P09110 [extracellular] + pmet_HMR_1070 [cytosol] -> 8,9-epoxy-(5Z)-tetradecenoic acid [cytosol] + acetyl-CoA [cytosol] + AMP [cytosol] + H2O2 [cytosol] + NADH [cytosol] + PPi [cytosol] | several | - | ACAA1 | -
(No2) | 1.5288e-07 prot_Q99714 [extracellular] + pmet_HMR_1070 [cytosol] -> 8,9-epoxy-(5Z)-tetradecenoic acid [cytosol] + acetyl-CoA [cytosol] + AMP [cytosol] + H2O2 [cytosol] + NADH [cytosol] + PPi [cytosol] | several | - | HSD17B10 | -
(No3) | 2.3837e-06 prot_P40939 [extracellular] + pmet_HMR_1070 [cytosol] -> 8,9-epoxy-(5Z)-tetradecenoic acid [cytosol] + acetyl-CoA [cytosol] + AMP [cytosol] + H2O2 [cytosol] + NADH [cytosol] + PPi [cytosol] | several | - | HADHA | -
(No4) | 12.8601 prot_O15254 [extracellular] + pmet_HMR_1070 [cytosol] -> 8,9-epoxy-(5Z)-tetradecenoic acid [cytosol] + acetyl-CoA [cytosol] + AMP [cytosol] + H2O2 [cytosol] + NADH [cytosol] + PPi [cytosol] | several | - | ACOX3 | -
(No5) | 8.4175e-07 prot_O00154 [extracellular] + pmet_HMR_1070 [cytosol] -> 8,9-epoxy-(5Z)-tetradecenoic acid [cytosol] + acetyl-CoA [cytosol] + AMP [cytosol] + H2O2 [cytosol] + NADH [cytosol] + PPi [cytosol] | several | - | ACOT7 | -
(No6) | 1.5964e-07 prot_O14734 [extracellular] + pmet_HMR_1070 [cytosol] -> 8,9-epoxy-(5Z)-tetradecenoic acid [cytosol] + acetyl-CoA [cytosol] + AMP [cytosol] + H2O2 [cytosol] + NADH [cytosol] + PPi [cytosol] | several | - | ACOT8 | -
(No7) | 8.4175e-07 prot_P49753 [extracellular] + pmet_HMR_1070 [cytosol] -> 8,9-epoxy-(5Z)-tetradecenoic acid [cytosol] + acetyl-CoA [cytosol] + AMP [cytosol] + H2O2 [cytosol] + NADH [cytosol] + PPi [cytosol] | several | - | ACOT2 | -
(No8) | 4.9017e-08 prot_P30084 [extracellular] + pmet_HMR_1070 [cytosol] -> 8,9-epoxy-(5Z)-tetradecenoic acid [cytosol] + acetyl-CoA [cytosol] + AMP [cytosol] + H2O2 [cytosol] + NADH [cytosol] + PPi [cytosol] | several | - | ECHS1 | -
(No9) | 4.6296e-05 prot_Q6PCB7 [extracellular] + pmet_HMR_1070 [cytosol] -> 8,9-epoxy-(5Z)-tetradecenoic acid [cytosol] + acetyl-CoA [cytosol] + AMP [cytosol] + H2O2 [cytosol] + NADH [cytosol] + PPi [cytosol] | several | - | SLC27A1 | -
(No10) | 1.4172e-06 prot_P51659 [extracellular] + pmet_HMR_1070 [cytosol] -> 8,9-epoxy-(5Z)-tetradecenoic acid [cytosol] + acetyl-CoA [cytosol] + AMP [cytosol] + H2O2 [cytosol] + NADH [cytosol] + PPi [cytosol] | several | - | HSD17B4 | -
(No11) | 1.8769e-05 prot_P55084 [extracellular] + pmet_HMR_1070 [cytosol] -> 8,9-epoxy-(5Z)-tetradecenoic acid [cytosol] + acetyl-CoA [cytosol] + AMP [cytosol] + H2O2 [cytosol] + NADH [cytosol] + PPi [cytosol] | several | - | HADHB | -
(No12) | 1.5288e-07 prot_Q16836 [extracellular] + pmet_HMR_1070 [cytosol] -> 8,9-epoxy-(5Z)-tetradecenoic acid [cytosol] + acetyl-CoA [cytosol] + AMP [cytosol] + H2O2 [cytosol] + NADH [cytosol] + PPi [cytosol] | several | - | HADH | -
(No13) | 0.0095785 prot_O14975 [extracellular] + pmet_HMR_1070 [cytosol] -> 8,9-epoxy-(5Z)-tetradecenoic acid [cytosol] + acetyl-CoA [cytosol] + AMP [cytosol] + H2O2 [cytosol] + NADH [cytosol] + PPi [cytosol] | several | - | SLC27A2 | -
(No14) | 4.6296e-05 prot_Q4L235 [extracellular] + pmet_HMR_1070 [cytosol] -> 8,9-epoxy-(5Z)-tetradecenoic acid [cytosol] + acetyl-CoA [cytosol] + AMP [cytosol] + H2O2 [cytosol] + NADH [cytosol] + PPi [cytosol] | several | - | AASDH | -
(No15) | 12.8601 prot_Q15067 [extracellular] + pmet_HMR_1070 [cytosol] -> 8,9-epoxy-(5Z)-tetradecenoic acid [cytosol] + acetyl-CoA [cytosol] + AMP [cytosol] + H2O2 [cytosol] + NADH [cytosol] + PPi [cytosol] | several | - | ACOX1 | -
(No16) | 4.6296e-05 prot_Q96CM8 [extracellular] + pmet_HMR_1070 [cytosol] -> 8,9-epoxy-(5Z)-tetradecenoic acid [cytosol] + acetyl-CoA [cytosol] + AMP [cytosol] + H2O2 [cytosol] + NADH [cytosol] + PPi [cytosol] | several | - | ACSF2 | -
(No17) | 4.6296e-05 prot_Q6P1M0 [extracellular] + pmet_HMR_1070 [cytosol] -> 8,9-epoxy-(5Z)-tetradecenoic acid [cytosol] + acetyl-CoA [cytosol] + AMP [cytosol] + H2O2 [cytosol] + NADH [cytosol] + PPi [cytosol] | several | - | SLC27A4 | -
(No18) | 1.8769e-05 prot_P42765 [extracellular] + pmet_HMR_1070 [cytosol] -> 8,9-epoxy-(5Z)-tetradecenoic acid [cytosol] + acetyl-CoA [cytosol] + AMP [cytosol] + H2O2 [cytosol] + NADH [cytosol] + PPi [cytosol] | several | - | ACAA2 | -
(No19) | 4.6296e-05 prot_Q4G176 [extracellular] + pmet_HMR_1070 [cytosol] -> 8,9-epoxy-(5Z)-tetradecenoic acid [cytosol] + acetyl-CoA [cytosol] + AMP [cytosol] + H2O2 [cytosol] + NADH [cytosol] + PPi [cytosol] | several | - | ACSF3 | -
(No20) | 8.4175e-07 prot_Q86TX2 [extracellular] + pmet_HMR_1070 [cytosol] -> 8,9-epoxy-(5Z)-tetradecenoic acid [cytosol] + acetyl-CoA [cytosol] + AMP [cytosol] + H2O2 [cytosol] + NADH [cytosol] + PPi [cytosol] | several | - | ACOT1 | -
(No21) | 4.5612e-06 prot_Q9UHK6 [extracellular] + pmet_HMR_1070 [cytosol] -> 8,9-epoxy-(5Z)-tetradecenoic acid [cytosol] + acetyl-CoA [cytosol] + AMP [cytosol] + H2O2 [cytosol] + NADH [cytosol] + PPi [cytosol] | several | - | AMACR | -
(No2) | 1.5288e-07 prot_Q99714 [extracellular] + pmet_HMR_1069 [cytosol] -> 10,11-epoxy-(4Z,7Z)-hexadecadienoic acid [cytosol] + acetyl-CoA [cytosol] + AMP [cytosol] + 2 H+ [cytosol] + H2O2 [cytosol] + NADH [cytosol] + PPi [cytosol] | several | - | HSD17B10 | -
(No3) | 2.3837e-06 prot_P40939 [extracellular] + pmet_HMR_1069 [cytosol] -> 10,11-epoxy-(4Z,7Z)-hexadecadienoic acid [cytosol] + acetyl-CoA [cytosol] + AMP [cytosol] + 2 H+ [cytosol] + H2O2 [cytosol] + NADH [cytosol] + PPi [cytosol] | several | - | HADHA | -
(No4) | 12.8601 prot_O15254 [extracellular] + pmet_HMR_1069 [cytosol] -> 10,11-epoxy-(4Z,7Z)-hexadecadienoic acid [cytosol] + acetyl-CoA [cytosol] + AMP [cytosol] + 2 H+ [cytosol] + H2O2 [cytosol] + NADH [cytosol] + PPi [cytosol] | several | - | ACOX3 | -
(No5) | 8.4175e-07 prot_O00154 [extracellular] + pmet_HMR_1069 [cytosol] -> 10,11-epoxy-(4Z,7Z)-hexadecadienoic acid [cytosol] + acetyl-CoA [cytosol] + AMP [cytosol] + 2 H+ [cytosol] + H2O2 [cytosol] + NADH [cytosol] + PPi [cytosol] | several | - | ACOT7 | -
(No6) | 1.5964e-07 prot_O14734 [extracellular] + pmet_HMR_1069 [cytosol] -> 10,11-epoxy-(4Z,7Z)-hexadecadienoic acid [cytosol] + acetyl-CoA [cytosol] + AMP [cytosol] + 2 H+ [cytosol] + H2O2 [cytosol] + NADH [cytosol] + PPi [cytosol] | several | - | ACOT8 | -
(No7) | 8.4175e-07 prot_P49753 [extracellular] + pmet_HMR_1069 [cytosol] -> 10,11-epoxy-(4Z,7Z)-hexadecadienoic acid [cytosol] + acetyl-CoA [cytosol] + AMP [cytosol] + 2 H+ [cytosol] + H2O2 [cytosol] + NADH [cytosol] + PPi [cytosol] | several | - | ACOT2 | -
(No8) | 4.9017e-08 prot_P30084 [extracellular] + pmet_HMR_1069 [cytosol] -> 10,11-epoxy-(4Z,7Z)-hexadecadienoic acid [cytosol] + acetyl-CoA [cytosol] + AMP [cytosol] + 2 H+ [cytosol] + H2O2 [cytosol] + NADH [cytosol] + PPi [cytosol] | several | - | ECHS1 | -
(No9) | 4.6296e-05 prot_Q6PCB7 [extracellular] + pmet_HMR_1069 [cytosol] -> 10,11-epoxy-(4Z,7Z)-hexadecadienoic acid [cytosol] + acetyl-CoA [cytosol] + AMP [cytosol] + 2 H+ [cytosol] + H2O2 [cytosol] + NADH [cytosol] + PPi [cytosol] | several | - | SLC27A1 | -
(No10) | 1.4172e-06 prot_P51659 [extracellular] + pmet_HMR_1069 [cytosol] -> 10,11-epoxy-(4Z,7Z)-hexadecadienoic acid [cytosol] + acetyl-CoA [cytosol] + AMP [cytosol] + 2 H+ [cytosol] + H2O2 [cytosol] + NADH [cytosol] + PPi [cytosol] | several | - | HSD17B4 | -
(No11) | 1.8769e-05 prot_P55084 [extracellular] + pmet_HMR_1069 [cytosol] -> 10,11-epoxy-(4Z,7Z)-hexadecadienoic acid [cytosol] + acetyl-CoA [cytosol] + AMP [cytosol] + 2 H+ [cytosol] + H2O2 [cytosol] + NADH [cytosol] + PPi [cytosol] | several | - | HADHB | -
(No12) | 1.5288e-07 prot_Q16836 [extracellular] + pmet_HMR_1069 [cytosol] -> 10,11-epoxy-(4Z,7Z)-hexadecadienoic acid [cytosol] + acetyl-CoA [cytosol] + AMP [cytosol] + 2 H+ [cytosol] + H2O2 [cytosol] + NADH [cytosol] + PPi [cytosol] | several | - | HADH | -
(No13) | 0.0095785 prot_O14975 [extracellular] + pmet_HMR_1069 [cytosol] -> 10,11-epoxy-(4Z,7Z)-hexadecadienoic acid [cytosol] + acetyl-CoA [cytosol] + AMP [cytosol] + 2 H+ [cytosol] + H2O2 [cytosol] + NADH [cytosol] + PPi [cytosol] | several | - | SLC27A2 | -
(No14) | 4.6296e-05 prot_Q4L235 [extracellular] + pmet_HMR_1069 [cytosol] -> 10,11-epoxy-(4Z,7Z)-hexadecadienoic acid [cytosol] + acetyl-CoA [cytosol] + AMP [cytosol] + 2 H+ [cytosol] + H2O2 [cytosol] + NADH [cytosol] + PPi [cytosol] | several | - | AASDH | -
(No15) | 12.8601 prot_Q15067 [extracellular] + pmet_HMR_1069 [cytosol] -> 10,11-epoxy-(4Z,7Z)-hexadecadienoic acid [cytosol] + acetyl-CoA [cytosol] + AMP [cytosol] + 2 H+ [cytosol] + H2O2 [cytosol] + NADH [cytosol] + PPi [cytosol] | several | - | ACOX1 | -
(No16) | 4.6296e-05 prot_Q96CM8 [extracellular] + pmet_HMR_1069 [cytosol] -> 10,11-epoxy-(4Z,7Z)-hexadecadienoic acid [cytosol] + acetyl-CoA [cytosol] + AMP [cytosol] + 2 H+ [cytosol] + H2O2 [cytosol] + NADH [cytosol] + PPi [cytosol] | several | - | ACSF2 | -
(No17) | 4.6296e-05 prot_Q6P1M0 [extracellular] + pmet_HMR_1069 [cytosol] -> 10,11-epoxy-(4Z,7Z)-hexadecadienoic acid [cytosol] + acetyl-CoA [cytosol] + AMP [cytosol] + 2 H+ [cytosol] + H2O2 [cytosol] + NADH [cytosol] + PPi [cytosol] | several | - | SLC27A4 | -
(No18) | 1.8769e-05 prot_P42765 [extracellular] + pmet_HMR_1069 [cytosol] -> 10,11-epoxy-(4Z,7Z)-hexadecadienoic acid [cytosol] + acetyl-CoA [cytosol] + AMP [cytosol] + 2 H+ [cytosol] + H2O2 [cytosol] + NADH [cytosol] + PPi [cytosol] | several | - | ACAA2 | -
(No19) | 4.6296e-05 prot_Q4G176 [extracellular] + pmet_HMR_1069 [cytosol] -> 10,11-epoxy-(4Z,7Z)-hexadecadienoic acid [cytosol] + acetyl-CoA [cytosol] + AMP [cytosol] + 2 H+ [cytosol] + H2O2 [cytosol] + NADH [cytosol] + PPi [cytosol] | several | - | ACSF3 | -
(No20) | 8.4175e-07 prot_Q86TX2 [extracellular] + pmet_HMR_1069 [cytosol] -> 10,11-epoxy-(4Z,7Z)-hexadecadienoic acid [cytosol] + acetyl-CoA [cytosol] + AMP [cytosol] + 2 H+ [cytosol] + H2O2 [cytosol] + NADH [cytosol] + PPi [cytosol] | several | - | ACOT1 | -
(No21) | 4.5612e-06 prot_Q9UHK6 [extracellular] + pmet_HMR_1069 [cytosol] -> 10,11-epoxy-(4Z,7Z)-hexadecadienoic acid [cytosol] + acetyl-CoA [cytosol] + AMP [cytosol] + 2 H+ [cytosol] + H2O2 [cytosol] + NADH [cytosol] + PPi [cytosol] | several | - | AMACR | -
(No2) | 1.5288e-07 prot_Q99714 [extracellular] + pmet_HMR_1068 [cytosol] -> 12,13-epoxy-(6Z,9Z)-octadecadienoic acid [cytosol] + acetyl-CoA [cytosol] + AMP [cytosol] + H2O2 [cytosol] + NADH [cytosol] + PPi [cytosol] | several | - | HSD17B10 | -
(No3) | 2.3837e-06 prot_P40939 [extracellular] + pmet_HMR_1068 [cytosol] -> 12,13-epoxy-(6Z,9Z)-octadecadienoic acid [cytosol] + acetyl-CoA [cytosol] + AMP [cytosol] + H2O2 [cytosol] + NADH [cytosol] + PPi [cytosol] | several | - | HADHA | -
(No4) | 12.8601 prot_O15254 [extracellular] + pmet_HMR_1068 [cytosol] -> 12,13-epoxy-(6Z,9Z)-octadecadienoic acid [cytosol] + acetyl-CoA [cytosol] + AMP [cytosol] + H2O2 [cytosol] + NADH [cytosol] + PPi [cytosol] | several | - | ACOX3 | -
(No5) | 8.4175e-07 prot_O00154 [extracellular] + pmet_HMR_1068 [cytosol] -> 12,13-epoxy-(6Z,9Z)-octadecadienoic acid [cytosol] + acetyl-CoA [cytosol] + AMP [cytosol] + H2O2 [cytosol] + NADH [cytosol] + PPi [cytosol] | several | - | ACOT7 | -
(No6) | 1.5964e-07 prot_O14734 [extracellular] + pmet_HMR_1068 [cytosol] -> 12,13-epoxy-(6Z,9Z)-octadecadienoic acid [cytosol] + acetyl-CoA [cytosol] + AMP [cytosol] + H2O2 [cytosol] + NADH [cytosol] + PPi [cytosol] | several | - | ACOT8 | -
(No7) | 8.4175e-07 prot_P49753 [extracellular] + pmet_HMR_1068 [cytosol] -> 12,13-epoxy-(6Z,9Z)-octadecadienoic acid [cytosol] + acetyl-CoA [cytosol] + AMP [cytosol] + H2O2 [cytosol] + NADH [cytosol] + PPi [cytosol] | several | - | ACOT2 | -
(No8) | 4.9017e-08 prot_P30084 [extracellular] + pmet_HMR_1068 [cytosol] -> 12,13-epoxy-(6Z,9Z)-octadecadienoic acid [cytosol] + acetyl-CoA [cytosol] + AMP [cytosol] + H2O2 [cytosol] + NADH [cytosol] + PPi [cytosol] | several | - | ECHS1 | -
(No9) | 4.6296e-05 prot_Q6PCB7 [extracellular] + pmet_HMR_1068 [cytosol] -> 12,13-epoxy-(6Z,9Z)-octadecadienoic acid [cytosol] + acetyl-CoA [cytosol] + AMP [cytosol] + H2O2 [cytosol] + NADH [cytosol] + PPi [cytosol] | several | - | SLC27A1 | -
(No10) | 1.4172e-06 prot_P51659 [extracellular] + pmet_HMR_1068 [cytosol] -> 12,13-epoxy-(6Z,9Z)-octadecadienoic acid [cytosol] + acetyl-CoA [cytosol] + AMP [cytosol] + H2O2 [cytosol] + NADH [cytosol] + PPi [cytosol] | several | - | HSD17B4 | -
(No11) | 1.8769e-05 prot_P55084 [extracellular] + pmet_HMR_1068 [cytosol] -> 12,13-epoxy-(6Z,9Z)-octadecadienoic acid [cytosol] + acetyl-CoA [cytosol] + AMP [cytosol] + H2O2 [cytosol] + NADH [cytosol] + PPi [cytosol] | several | - | HADHB | -
(No12) | 1.5288e-07 prot_Q16836 [extracellular] + pmet_HMR_1068 [cytosol] -> 12,13-epoxy-(6Z,9Z)-octadecadienoic acid [cytosol] + acetyl-CoA [cytosol] + AMP [cytosol] + H2O2 [cytosol] + NADH [cytosol] + PPi [cytosol] | several | - | HADH | -
(No13) | 0.0095785 prot_O14975 [extracellular] + pmet_HMR_1068 [cytosol] -> 12,13-epoxy-(6Z,9Z)-octadecadienoic acid [cytosol] + acetyl-CoA [cytosol] + AMP [cytosol] + H2O2 [cytosol] + NADH [cytosol] + PPi [cytosol] | several | - | SLC27A2 | -
(No14) | 4.6296e-05 prot_Q4L235 [extracellular] + pmet_HMR_1068 [cytosol] -> 12,13-epoxy-(6Z,9Z)-octadecadienoic acid [cytosol] + acetyl-CoA [cytosol] + AMP [cytosol] + H2O2 [cytosol] + NADH [cytosol] + PPi [cytosol] | several | - | AASDH | -
(No15) | 12.8601 prot_Q15067 [extracellular] + pmet_HMR_1068 [cytosol] -> 12,13-epoxy-(6Z,9Z)-octadecadienoic acid [cytosol] + acetyl-CoA [cytosol] + AMP [cytosol] + H2O2 [cytosol] + NADH [cytosol] + PPi [cytosol] | several | - | ACOX1 | -
(No16) | 4.6296e-05 prot_Q96CM8 [extracellular] + pmet_HMR_1068 [cytosol] -> 12,13-epoxy-(6Z,9Z)-octadecadienoic acid [cytosol] + acetyl-CoA [cytosol] + AMP [cytosol] + H2O2 [cytosol] + NADH [cytosol] + PPi [cytosol] | several | - | ACSF2 | -
(No17) | 4.6296e-05 prot_Q6P1M0 [extracellular] + pmet_HMR_1068 [cytosol] -> 12,13-epoxy-(6Z,9Z)-octadecadienoic acid [cytosol] + acetyl-CoA [cytosol] + AMP [cytosol] + H2O2 [cytosol] + NADH [cytosol] + PPi [cytosol] | several | - | SLC27A4 | -
(No18) | 1.8769e-05 prot_P42765 [extracellular] + pmet_HMR_1068 [cytosol] -> 12,13-epoxy-(6Z,9Z)-octadecadienoic acid [cytosol] + acetyl-CoA [cytosol] + AMP [cytosol] + H2O2 [cytosol] + NADH [cytosol] + PPi [cytosol] | several | - | ACAA2 | -
(No19) | 4.6296e-05 prot_Q4G176 [extracellular] + pmet_HMR_1068 [cytosol] -> 12,13-epoxy-(6Z,9Z)-octadecadienoic acid [cytosol] + acetyl-CoA [cytosol] + AMP [cytosol] + H2O2 [cytosol] + NADH [cytosol] + PPi [cytosol] | several | - | ACSF3 | -
(No20) | 8.4175e-07 prot_Q86TX2 [extracellular] + pmet_HMR_1068 [cytosol] -> 12,13-epoxy-(6Z,9Z)-octadecadienoic acid [cytosol] + acetyl-CoA [cytosol] + AMP [cytosol] + H2O2 [cytosol] + NADH [cytosol] + PPi [cytosol] | several | - | ACOT1 | -
(No21) | 4.5612e-06 prot_Q9UHK6 [extracellular] + pmet_HMR_1068 [cytosol] -> 12,13-epoxy-(6Z,9Z)-octadecadienoic acid [cytosol] + acetyl-CoA [cytosol] + AMP [cytosol] + H2O2 [cytosol] + NADH [cytosol] + PPi [cytosol] | several | - | AMACR | -
(No2) | 2.1786e-05 prot_Q7Z449 [extracellular] + pmet_HMR_0954 [cytosol] -> 14,15-EET [cytosol] + H2O [cytosol] + NADP+ [cytosol] | several | - | CYP2U1 | -
(No3) | 2.1786e-05 prot_Q96SQ9 [extracellular] + pmet_HMR_0954 [cytosol] -> 14,15-EET [cytosol] + H2O [cytosol] + NADP+ [cytosol] | several | - | CYP2S1 | -
(No4) | 0.0006065 prot_Q9HBI6 [extracellular] + pmet_HMR_0954 [cytosol] -> 14,15-EET [cytosol] + H2O [cytosol] + NADP+ [cytosol] | several | - | CYP4F11 | -
(arm) | arachidonate + FADH2 + O2 -> pmet_HMR_0955 | cytosol | - | CYP2J2 or CYP2U1 or CYP2S1 or CYP4F11 | -
(No1) | 2.2694e-06 prot_P51589 [extracellular] + pmet_HMR_0955 [cytosol] -> 14,15-EET [cytosol] + FAD [cytosol] + H2O [cytosol] | several | - | CYP2J2 | -
(No2) | 2.2694e-06 prot_Q7Z449 [extracellular] + pmet_HMR_0955 [cytosol] -> 14,15-EET [cytosol] + FAD [cytosol] + H2O [cytosol] | several | - | CYP2U1 | -
(No3) | 2.2694e-06 prot_Q96SQ9 [extracellular] + pmet_HMR_0955 [cytosol] -> 14,15-EET [cytosol] + FAD [cytosol] + H2O [cytosol] | several | - | CYP2S1 | -
(No4) | 0.0006065 prot_Q9HBI6 [extracellular] + pmet_HMR_0955 [cytosol] -> 14,15-EET [cytosol] + FAD [cytosol] + H2O [cytosol] | several | - | CYP4F11 | -
(arm) | arachidonate + FADH2 + O2 -> pmet_HMR_0956 | endoplasmic reticulum | - | CYP2J2 or CYP2U1 or CYP2S1 or CYP4F11 | -
(No1) | 2.2694e-06 prot_P51589 [extracellular] + pmet_HMR_0956 [endoplasmic reticulum] -> 14,15-EET [endoplasmic reticulum] + FAD [endoplasmic reticulum] + H2O [endoplasmic reticulum] | several | - | CYP2J2 | -
(No2) | 2.2694e-06 prot_Q7Z449 [extracellular] + pmet_HMR_0956 [endoplasmic reticulum] -> 14,15-EET [endoplasmic reticulum] + FAD [endoplasmic reticulum] + H2O [endoplasmic reticulum] | several | - | CYP2U1 | -
(No3) | 2.2694e-06 prot_Q96SQ9 [extracellular] + pmet_HMR_0956 [endoplasmic reticulum] -> 14,15-EET [endoplasmic reticulum] + FAD [endoplasmic reticulum] + H2O [endoplasmic reticulum] | several | - | CYP2S1 | -
(No4) | 0.0006065 prot_Q9HBI6 [extracellular] + pmet_HMR_0956 [endoplasmic reticulum] -> 14,15-EET [endoplasmic reticulum] + FAD [endoplasmic reticulum] + H2O [endoplasmic reticulum] | several | - | CYP4F11 | -
(No1) | arachidonate [cytosol] + O2 [cytosol] + 0.034722 prot_P09917 [extracellular] -> 5(S)-HPETE [cytosol] | several | - | ALOX5 | -
(No1) | 5(S)-HPETE [cytosol] + 0.034722 prot_P09917 [extracellular] -> H2O [cytosol] + leukotriene A4 [cytosol] | several | - | ALOX5 | -
(arm) | 5(S)-HPETE + 2 GSH -> pmet_HMR_0960 | cytosol | - | GPX7 or PRDX6 or GPX8 or GPX4 or GPX3 or GPX1 | -
(No1) | 1.3607e-06 prot_Q96SL4 [extracellular] + pmet_HMR_0960 [cytosol] -> 5(S)-HETE [cytosol] + GSSG [cytosol] + H2O [cytosol] | several | - | GPX7 | -
(No1) | 5(S)-HETE [cytosol] + H+ [cytosol] + NADPH [cytosol] + O2 [cytosol] + 0.0006065 prot_Q9HBI6 [extracellular] -> 20-hydroxy-5S-HETE [cytosol] + H2O [cytosol] + NADP+ [cytosol] | several | - | CYP4F11 | -
(No1) | 5(S)-HETE [cytosol] + 2 H+ [cytosol] + O2 [cytosol] + 0.034722 prot_P09917 [extracellular] -> 5,15-DiHETE [cytosol] + H2O [cytosol] | several | - | ALOX5 | -
(arm) | 5(S)-HETE + NADP+ -> pmet_HMR_0973 | cytosol | - | DHRS4 or CBR1 or CBR3 | -
(No1) | 1.1431e-06 prot_Q9BTZ2 [extracellular] + pmet_HMR_0973 [cytosol] -> 5-oxo-ETE [cytosol] + H+ [cytosol] + NADPH [cytosol] | several | - | DHRS4 | -
(reversible) (arm) | 5-oxo-ETE + H+ + NADPH -> pmet_HMR_0973_REV | cytosol | - | DHRS4 or CBR1 or CBR3 | -
(reversible) (No1) | 1.5518e-06 prot_Q9BTZ2 [extracellular] + pmet_HMR_0973_REV [cytosol] -> 5(S)-HETE [cytosol] + NADP+ [cytosol] | several | - | DHRS4 | -
(reversible) (No2) | 1.5518e-06 prot_P16152 [extracellular] + pmet_HMR_0973_REV [cytosol] -> 5(S)-HETE [cytosol] + NADP+ [cytosol] | several | - | CBR1 | -
(reversible) (No3) | 1.5518e-06 prot_O75828 [extracellular] + pmet_HMR_0973_REV [cytosol] -> 5(S)-HETE [cytosol] + NADP+ [cytosol] | several | - | CBR3 | -
(No2) | 1.1431e-06 prot_P16152 [extracellular] + pmet_HMR_0973 [cytosol] -> 5-oxo-ETE [cytosol] + H+ [cytosol] + NADPH [cytosol] | several | - | CBR1 | -
(No3) | 1.1431e-06 prot_O75828 [extracellular] + pmet_HMR_0973 [cytosol] -> 5-oxo-ETE [cytosol] + H+ [cytosol] + NADPH [cytosol] | several | - | CBR3 | -
(No2) | 1.3275e-08 prot_P30041 [extracellular] + pmet_HMR_0960 [cytosol] -> 5(S)-HETE [cytosol] + GSSG [cytosol] + H2O [cytosol] | several | - | PRDX6 | -
(No3) | 1.3607e-06 prot_Q8TED1 [extracellular] + pmet_HMR_0960 [cytosol] -> 5(S)-HETE [cytosol] + GSSG [cytosol] + H2O [cytosol] | several | - | GPX8 | -
(No4) | 3.0525e-06 prot_P36969 [extracellular] + pmet_HMR_0960 [cytosol] -> 5(S)-HETE [cytosol] + GSSG [cytosol] + H2O [cytosol] | several | - | GPX4 | -
(No5) | 1.3607e-06 prot_P22352 [extracellular] + pmet_HMR_0960 [cytosol] -> 5(S)-HETE [cytosol] + GSSG [cytosol] + H2O [cytosol] | several | - | GPX3 | -
(No6) | 1.3607e-06 prot_P07203 [extracellular] + pmet_HMR_0960 [cytosol] -> 5(S)-HETE [cytosol] + GSSG [cytosol] + H2O [cytosol] | several | - | GPX1 | -
(arm) | 5(S)-HPETE + 2 GSH -> pmet_HMR_0963 | mitochondria | - | GPX7 or PRDX6 or GPX8 or GPX4 or GPX3 or GPX1 | -
(No1) | 1.3607e-06 prot_Q96SL4 [extracellular] + pmet_HMR_0963 [mitochondria] -> 5(S)-HETE [mitochondria] + GSSG [mitochondria] + H2O [mitochondria] | several | - | GPX7 | -
Carbonyl Reductase (NADPH) (No1) | 5(S)-HETE [mitochondria] + NADP+ [mitochondria] + 1.1431e-06 prot_Q9BTZ2 [extracellular] -> H+ [mitochondria] + NADPH [mitochondria] + 5-oxo-ETE [mitochondria] | several | - | DHRS4 | -
Arachidonate 12-Lipoxygenase | O2 + 2 5-oxo-ETE -> 2 5-oxo-12-HETE | mitochondria | 1.13.11.31 | - | -
Carbonyl Reductase (NADPH) (reversible) (No1) | H+ [mitochondria] + NADPH [mitochondria] + 5-oxo-12-HETE [mitochondria] + 1.5518e-06 prot_Q9BTZ2 [extracellular] -> leukotriene B4 [mitochondria] + NADP+ [mitochondria] | several | - | DHRS4 | -
Carbonyl Reductase (NADPH) (No1) | leukotriene B4 [mitochondria] + NADP+ [mitochondria] + 1.1431e-06 prot_Q9BTZ2 [extracellular] -> H+ [mitochondria] + NADPH [mitochondria] + 5-oxo-12-HETE [mitochondria] | several | - | DHRS4 | -
Carbonyl Reductase (NADPH) (reversible) (No1) | H+ [mitochondria] + NADPH [mitochondria] + 5-oxo-ETE [mitochondria] + 1.5518e-06 prot_Q9BTZ2 [extracellular] -> 5(S)-HETE [mitochondria] + NADP+ [mitochondria] | several | - | DHRS4 | -
(No2) | 1.3275e-08 prot_P30041 [extracellular] + pmet_HMR_0963 [mitochondria] -> 5(S)-HETE [mitochondria] + GSSG [mitochondria] + H2O [mitochondria] | several | - | PRDX6 | -
(No3) | 1.3607e-06 prot_Q8TED1 [extracellular] + pmet_HMR_0963 [mitochondria] -> 5(S)-HETE [mitochondria] + GSSG [mitochondria] + H2O [mitochondria] | several | - | GPX8 | -
(No4) | 3.0525e-06 prot_P36969 [extracellular] + pmet_HMR_0963 [mitochondria] -> 5(S)-HETE [mitochondria] + GSSG [mitochondria] + H2O [mitochondria] | several | - | GPX4 | -
(No5) | 1.3607e-06 prot_P22352 [extracellular] + pmet_HMR_0963 [mitochondria] -> 5(S)-HETE [mitochondria] + GSSG [mitochondria] + H2O [mitochondria] | several | - | GPX3 | -
(No6) | 1.3607e-06 prot_P07203 [extracellular] + pmet_HMR_0963 [mitochondria] -> 5(S)-HETE [mitochondria] + GSSG [mitochondria] + H2O [mitochondria] | several | - | GPX1 | -
(No1) | arachidonate [cytosol] + H+ [cytosol] + NADPH [cytosol] + O2 [cytosol] + 5.2659e-08 prot_P23219 [extracellular] -> 15(R)-HETE [cytosol] + H2O [cytosol] + NADP+ [cytosol] | several | - | PTGS1 | -
(No1) | 15(R)-HETE [cytosol] + O2 [cytosol] + 0.034722 prot_P09917 [extracellular] -> (5S,6S)-epoxy-(15R)-hydroxy-ETE [cytosol] + H2O [cytosol] | several | - | ALOX5 | -
(arm) | (5S,6S)-epoxy-(15R)-hydroxy-ETE + H2O -> pmet_HMR_1002 | cytosol | - | EPHX2 or EPHX1 | -
(No1) | 5.5556e-05 prot_P34913 [extracellular] + pmet_HMR_1002 [cytosol] -> 15-epi-lipoxin A4 [cytosol] | several | - | EPHX2 | -
(reversible) (arm) | 15-epi-lipoxin A4 -> pmet_HMR_1002_REV | cytosol | - | EPHX2 or EPHX1 | -
(reversible) (No1) | 5.5556e-05 prot_P34913 [extracellular] + pmet_HMR_1002_REV [cytosol] -> (5S,6S)-epoxy-(15R)-hydroxy-ETE [cytosol] + H2O [cytosol] | several | - | EPHX2 | -
(arm) | (5S,6S)-epoxy-(15R)-hydroxy-ETE + H2O -> pmet_HMR_1006 | cytosol | - | EPHX2 or EPHX1 | -
(No1) | 5.5556e-05 prot_P34913 [extracellular] + pmet_HMR_1006 [cytosol] -> 15-epi-lipoxin B4 [cytosol] | several | - | EPHX2 | -
(reversible) (arm) | 15-epi-lipoxin B4 -> pmet_HMR_1006_REV | cytosol | - | EPHX2 or EPHX1 | -
(reversible) (No1) | 5.5556e-05 prot_P34913 [extracellular] + pmet_HMR_1006_REV [cytosol] -> (5S,6S)-epoxy-(15R)-hydroxy-ETE [cytosol] + H2O [cytosol] | several | - | EPHX2 | -
(reversible) (No2) | 0.00020745 prot_P07099 [extracellular] + pmet_HMR_1006_REV [cytosol] -> (5S,6S)-epoxy-(15R)-hydroxy-ETE [cytosol] + H2O [cytosol] | several | - | EPHX1 | -
(No2) | 0.00020745 prot_P07099 [extracellular] + pmet_HMR_1006 [cytosol] -> 15-epi-lipoxin B4 [cytosol] | several | - | EPHX1 | -
(reversible) (No2) | 0.00020745 prot_P07099 [extracellular] + pmet_HMR_1002_REV [cytosol] -> (5S,6S)-epoxy-(15R)-hydroxy-ETE [cytosol] + H2O [cytosol] | several | - | EPHX1 | -
(No2) | 0.00020745 prot_P07099 [extracellular] + pmet_HMR_1002 [cytosol] -> 15-epi-lipoxin A4 [cytosol] | several | - | EPHX1 | -
(No1) | arachidonate [endoplasmic reticulum] + H+ [endoplasmic reticulum] + NADPH [endoplasmic reticulum] + O2 [endoplasmic reticulum] + 5.2659e-08 prot_P23219 [extracellular] -> 15(R)-HETE [endoplasmic reticulum] + H2O [endoplasmic reticulum] + NADP+ [endoplasmic reticulum] | several | - | PTGS1 | -
(No1) | 15(R)-HETE [endoplasmic reticulum] + O2 [endoplasmic reticulum] + 0.034722 prot_P09917 [extracellular] -> (5S,6S)-epoxy-(15R)-hydroxy-ETE [endoplasmic reticulum] + H2O [endoplasmic reticulum] | several | - | ALOX5 | -
(arm) | (5S,6S)-epoxy-(15R)-hydroxy-ETE + H2O -> pmet_HMR_1004 | endoplasmic reticulum | - | EPHX2 or EPHX1 | -
(No1) | 5.5556e-05 prot_P34913 [extracellular] + pmet_HMR_1004 [endoplasmic reticulum] -> 15-epi-lipoxin A4 [endoplasmic reticulum] | several | - | EPHX2 | -
(reversible) (arm) | 15-epi-lipoxin A4 -> pmet_HMR_1004_REV | endoplasmic reticulum | - | EPHX2 or EPHX1 | -
(reversible) (No1) | 5.5556e-05 prot_P34913 [extracellular] + pmet_HMR_1004_REV [endoplasmic reticulum] -> (5S,6S)-epoxy-(15R)-hydroxy-ETE [endoplasmic reticulum] + H2O [endoplasmic reticulum] | several | - | EPHX2 | -
(arm) | (5S,6S)-epoxy-(15R)-hydroxy-ETE + H2O -> pmet_HMR_1008 | endoplasmic reticulum | - | EPHX2 or EPHX1 | -
(No1) | 5.5556e-05 prot_P34913 [extracellular] + pmet_HMR_1008 [endoplasmic reticulum] -> 15-epi-lipoxin B4 [endoplasmic reticulum] | several | - | EPHX2 | -
(reversible) (arm) | 15-epi-lipoxin B4 -> pmet_HMR_1008_REV | endoplasmic reticulum | - | EPHX2 or EPHX1 | -
(reversible) (No1) | 5.5556e-05 prot_P34913 [extracellular] + pmet_HMR_1008_REV [endoplasmic reticulum] -> (5S,6S)-epoxy-(15R)-hydroxy-ETE [endoplasmic reticulum] + H2O [endoplasmic reticulum] | several | - | EPHX2 | -
(reversible) (No2) | 0.00020745 prot_P07099 [extracellular] + pmet_HMR_1008_REV [endoplasmic reticulum] -> (5S,6S)-epoxy-(15R)-hydroxy-ETE [endoplasmic reticulum] + H2O [endoplasmic reticulum] | several | - | EPHX1 | -
(No2) | 0.00020745 prot_P07099 [extracellular] + pmet_HMR_1008 [endoplasmic reticulum] -> 15-epi-lipoxin B4 [endoplasmic reticulum] | several | - | EPHX1 | -
(reversible) (No2) | 0.00020745 prot_P07099 [extracellular] + pmet_HMR_1004_REV [endoplasmic reticulum] -> (5S,6S)-epoxy-(15R)-hydroxy-ETE [endoplasmic reticulum] + H2O [endoplasmic reticulum] | several | - | EPHX1 | -
(No2) | 0.00020745 prot_P07099 [extracellular] + pmet_HMR_1004 [endoplasmic reticulum] -> 15-epi-lipoxin A4 [endoplasmic reticulum] | several | - | EPHX1 | -
(arm) | arachidonyl-CoA + H2O -> pmet_HMR_3015 | peroxisome | - | ACOT7 or ACOT2 or PPT1 or ACOT1 or PPT2 | -
(No1) | 8.4175e-07 prot_O00154 [extracellular] + pmet_HMR_3015 [peroxisome] -> arachidonate [peroxisome] + CoA [peroxisome] + H+ [peroxisome] | several | - | ACOT7 | -
(No1) | arachidonate [peroxisome] + H+ [peroxisome] + NADPH [peroxisome] + O2 [peroxisome] + 5.2659e-08 prot_P23219 [extracellular] -> 15(R)-HETE [peroxisome] + H2O [peroxisome] + NADP+ [peroxisome] | several | - | PTGS1 | -
(No1) | 15(R)-HETE [peroxisome] + O2 [peroxisome] + 0.034722 prot_P09917 [extracellular] -> (5S,6S)-epoxy-(15R)-hydroxy-ETE [peroxisome] + H2O [peroxisome] | several | - | ALOX5 | -
(arm) | (5S,6S)-epoxy-(15R)-hydroxy-ETE + H2O -> pmet_HMR_1003 | peroxisome | - | EPHX2 or EPHX1 | -
(No1) | 5.5556e-05 prot_P34913 [extracellular] + pmet_HMR_1003 [peroxisome] -> 15-epi-lipoxin A4 [peroxisome] | several | - | EPHX2 | -
(reversible) (arm) | 15-epi-lipoxin A4 -> pmet_HMR_1003_REV | peroxisome | - | EPHX2 or EPHX1 | -
(reversible) (No1) | 5.5556e-05 prot_P34913 [extracellular] + pmet_HMR_1003_REV [peroxisome] -> (5S,6S)-epoxy-(15R)-hydroxy-ETE [peroxisome] + H2O [peroxisome] | several | - | EPHX2 | -
(arm) | (5S,6S)-epoxy-(15R)-hydroxy-ETE + H2O -> pmet_HMR_1007 | peroxisome | - | EPHX2 or EPHX1 | -
(No1) | 5.5556e-05 prot_P34913 [extracellular] + pmet_HMR_1007 [peroxisome] -> 15-epi-lipoxin B4 [peroxisome] | several | - | EPHX2 | -
(reversible) (arm) | 15-epi-lipoxin B4 -> pmet_HMR_1007_REV | peroxisome | - | EPHX2 or EPHX1 | -
(reversible) (No1) | 5.5556e-05 prot_P34913 [extracellular] + pmet_HMR_1007_REV [peroxisome] -> (5S,6S)-epoxy-(15R)-hydroxy-ETE [peroxisome] + H2O [peroxisome] | several | - | EPHX2 | -
(reversible) (No2) | 0.00020745 prot_P07099 [extracellular] + pmet_HMR_1007_REV [peroxisome] -> (5S,6S)-epoxy-(15R)-hydroxy-ETE [peroxisome] + H2O [peroxisome] | several | - | EPHX1 | -
(No2) | 0.00020745 prot_P07099 [extracellular] + pmet_HMR_1007 [peroxisome] -> 15-epi-lipoxin B4 [peroxisome] | several | - | EPHX1 | -
(reversible) (No2) | 0.00020745 prot_P07099 [extracellular] + pmet_HMR_1003_REV [peroxisome] -> (5S,6S)-epoxy-(15R)-hydroxy-ETE [peroxisome] + H2O [peroxisome] | several | - | EPHX1 | -
(No2) | 0.00020745 prot_P07099 [extracellular] + pmet_HMR_1003 [peroxisome] -> 15-epi-lipoxin A4 [peroxisome] | several | - | EPHX1 | -
(No2) | 8.4175e-07 prot_P49753 [extracellular] + pmet_HMR_3015 [peroxisome] -> arachidonate [peroxisome] + CoA [peroxisome] + H+ [peroxisome] | several | - | ACOT2 | -
(No3) | 2.442e-05 prot_P50897 [extracellular] + pmet_HMR_3015 [peroxisome] -> arachidonate [peroxisome] + CoA [peroxisome] + H+ [peroxisome] | several | - | PPT1 | -
(No4) | 8.4175e-07 prot_Q86TX2 [extracellular] + pmet_HMR_3015 [peroxisome] -> arachidonate [peroxisome] + CoA [peroxisome] + H+ [peroxisome] | several | - | ACOT1 | -
(No5) | 1.5964e-07 prot_Q9UMR5 [extracellular] + pmet_HMR_3015 [peroxisome] -> arachidonate [peroxisome] + CoA [peroxisome] + H+ [peroxisome] | several | - | PPT2 | -
(arm) | 5,12-DiHETE + NADP+ -> pmet_HMR_0980 | cytosol | - | DHRS4 or CBR1 or CBR3 | -
(No1) | 1.1431e-06 prot_Q9BTZ2 [extracellular] + pmet_HMR_0980 [cytosol] -> 5-oxo-12-HETE [cytosol] + H+ [cytosol] + NADPH [cytosol] | several | - | DHRS4 | -
(reversible) (arm) | 5-oxo-12-HETE + H+ + NADPH -> pmet_HMR_0980_REV | cytosol | - | DHRS4 or CBR1 or CBR3 | -
(reversible) (No1) | 1.5518e-06 prot_Q9BTZ2 [extracellular] + pmet_HMR_0980_REV [cytosol] -> 5,12-DiHETE [cytosol] + NADP+ [cytosol] | several | - | DHRS4 | -
(No1) | 5,12-DiHETE [cytosol] + H+ [cytosol] + NADPH [cytosol] + O2 [cytosol] + 0.0006065 prot_Q9HBI6 [extracellular] -> 5,12,20-TriHETE [cytosol] + H2O [cytosol] + NADP+ [cytosol] | several | - | CYP4F11 | -
(reversible) (No2) | 1.5518e-06 prot_P16152 [extracellular] + pmet_HMR_0980_REV [cytosol] -> 5,12-DiHETE [cytosol] + NADP+ [cytosol] | several | - | CBR1 | -
(reversible) (No3) | 1.5518e-06 prot_O75828 [extracellular] + pmet_HMR_0980_REV [cytosol] -> 5,12-DiHETE [cytosol] + NADP+ [cytosol] | several | - | CBR3 | -
Carbonyl Reductase (NADPH) (reversible) (arm) | 5-oxo-12-HETE + H+ + NADPH -> pmet_RE3470C_REV | cytosol | - | CBR1 or CBR3 | -
Carbonyl Reductase (NADPH) (reversible) (No1) | 1.5518e-06 prot_P16152 [extracellular] + pmet_RE3470C_REV [cytosol] -> leukotriene B4 [cytosol] + NADP+ [cytosol] | several | - | CBR1 | -
Carbonyl Reductase (NADPH) (arm) | leukotriene B4 + NADP+ -> pmet_RE3470C | cytosol | - | CBR1 or CBR3 | -
Carbonyl Reductase (NADPH) (No1) | 1.1431e-06 prot_P16152 [extracellular] + pmet_RE3470C [cytosol] -> 5-oxo-12-HETE [cytosol] + H+ [cytosol] + NADPH [cytosol] | several | - | CBR1 | -

Subsystem: Arachidonic acid metabolism